iJN1462 (nk17111025-hub/ATCC23270-GEM): genome-scale metabolic model of Pseudomonas putida KT2440
File iJN1462.xml in the GitHub repository nk17111025-hub/ATCC23270-GEM.

The model has 2929 reactions, 2155 metabolites and 1462 genes. Metabolites by compartment: cytosol 1341, periplasm 465, extra_organism 348, extracellular space 1.
The model file names no subsystems; reactions are grouped by the subsystem or pathway that their identifiers have in BiGG, VMH, KEGG or MetaCyc, so a group may be only a fragment of its pathway.

Subsystems (reactions, genes):
- Exchange and demand reactions: 379, 0
- Transport, Inner Membrane: 278, 221
- Transport, Outer Membrane: 164, 36
- Cofactor and Prosthetic Group Biosynthesis: 156, 149
- PHAs Metabolism: 150, 11
- Glycerophospholipid metabolism: 144, 24
- Fatty Acid Metabolism: 140, 13
- Transport, Outer Membrane Porin: 139, 16
- Cell Envelope Biosynthesis: 104, 46
- Nucleotide Salvage Pathway: 94, 52
- Inorganic Ion Transport and Metabolism: 76, 97
- Alternate Carbon Metabolism: 63, 87
- Transport, ABC system: 53, 73
- Reactions with no subsystem: 43, 48
- Arginine and proline metabolism: 42, 52
- Iron uptake and metabolism: 38, 33
- Membrane Lipid Metabolism: 37, 25
- Murein Recycling: 34, 18
- Alginate biosynthesis: 32, 12
- Alternate Carbon and Nitrogen source, Amines and Polyamines Metabolism: 28, 41
- Aromatic Compounds Degradation, Toluene Pathway: 25, 16
- Aromatic Compounds Degradation, B Ketoadipate pathway: 23, 29
- Purine and Pyrimidine Biosynthesis: 22, 20
- Lysine metabolism: 21, 18
- Transport: 21, 26
- tRNA charging: 21, 22
- Transport, solvent extrusion: 21, 17
- Valine, leucine, and isoleucine metabolism: 20, 16
- Oxidative Phosphorylation: 20, 71
- Alternate Carbon and Nitrogen source, Dipeptide Metabolism: 19, 5
- Tyrosine, Tryptophan, and Phenylalanine Metabolism: 19, 24
- Histidine metabolism: 18, 18
- Methionine Metabolism: 17, 18
- Threonine and Lysine Metabolism: 16, 20
- Murein Biosynthesis: 15, 11
- Cell Envelope Biosynthesis, LPS Biosynthesis: 14, 7
- Glycolysis / Gluconeogenesis: 14, 20
- Heavy Metal Tolerance: 13, 12
- Alternate Carbon and Nitrogen source, D Amino acids Metabolism: 12, 5
- Cysteine Metabolism: 12, 18
- Pentose phosphate pathway: 12, 13
- Xenobiotic tolerance: 11, 12
- Cell Envelope Biosynthesis, Lipid A Biosynthesis: 11, 9
- Folate Metabolism: 11, 21
- Valine, leucine and isoleucine degradation: 10, 7
- Citric Acid Cycle: 10, 17
- Cell Envelope Biosynthesis, O antigen Biosynthesis: 10, 13
- Nitrogen metabolism: 9, 8
- Lipopolysaccharide Biosynthesis / Recycling: 9, 8
- Alanine and Aspartate Metabolism: 9, 14
- Fatty acid biosynthesis: 9, 7
- Cofactor and Prosthetic Group Biosynthesis, Queuosine biosynthesis: 9, 3
- Phenylalanine, tyrosine and tryptophan biosynthesis: 8, 10
- Glycine and Serine Metabolism: 8, 14
- Alternate Carbon, Levulinate Metabolism: 8, 5
- Pyruvate metabolism: 7, 12
- Sulfur metabolism: 7, 8
- Fatty acid activation: 7, 2
- Anaplerotic Reactions: 7, 8
- Cofactor and Prosthetic Group Biosynthesis,  Pyrroloquinoline quinone biosynthesis: 6, 4
- Aromatic Compounds Degradation, Nicotinic acid pathway: 6, 7
- Porphyrin and chlorophyll metabolism: 6, 6
- Starch and sucrose metabolism: 6, 4
- Tyrosine metabolism: 5, 5
- Alternate Carbon, Ascorbate and Aldarate Metabolism: 5, 5
- Alternate Carbon and Nitrogen source, Nucleotide Metabolism: 5, 6
- Aromatic Compounds Degradation, Phenylacetyl CoA Catabolom: 5, 7
- Pyrimidine catabolism: 5, 5
- Glutamate metabolism: 5, 8
- Aliphatic open-chain ketones metabolism: 5, 1
- Butanoate metabolism: 4, 4
- Alternate Carbon and Nitrogen source, Ectoine Metabolism: 4, 6
- Alternate Carbon: 4, 3
- Selenoamino acid metabolism: 4, 4
- Phosphonate and phosphinate metabolism: 4, 3
- Aromatic Compounds Degradation, Gallic acid Metabolism: 4, 4
- Glyoxylate Metabolism: 4, 4
- Lipopolysaccharide/O-antigen Biosynthesis: 4, 5
- Alternate Carbon and Nitrogen source, Hydroxy proline metabolism: 3, 3
- Glycolysis: 3, 5
- Propanoate metabolism: 3, 3
- Methylglyoxal Metabolism: 3, 2
- Glycine, serine and threonine metabolism: 3, 2
- Vitamins and Cofactor Biosynthesis: 3, 3
- TCA cycle: 3, 5
- Tryptophan metabolism: 3, 4
- Cell Envelope Biosynthesis, Cellulose Metabolism: 3, 5
- Cofactor and Prosthetic Group Biosynthesis, Porphyrin and Chlorophyll Metabolism: 3, 3
- Aromatic Compound degradation: 3, 3
- Amino Acid Metabolism: 3, 3
- Glyoxylate and dicarboxylate metabolism: 3, 4
- Purine metabolism: 3, 4
- Cofactor and Prosthetic Group Biosynthesis, FeS clusters metabolism: 3, 5
- Transport, periplasmatic: 3, 3
- Valine, leucine and isoleucine biosynthesis: 3, 5
- Other Amino Acid Metabolism: 2, 2
- beta-Alanine metabolism: 2, 3
- Biomass and maintenance functions: 2, 1
- ROS Detoxification: 2, 4
- Folate biosynthesis: 2, 2
- Intracellular demand: 2, 0
- Glycine, serine, alanine, and threonine metabolism: 2, 2
- Glutathione metabolism: 2, 5
- Nucleotide Metabolism: 2, 2
- Cofactor biosynthesis: Vitamin B12: 2, 2
- Gluconeogenesis: 2, 2
- Respiration: 2, 1
- Inorganic polyphosphates metabolism: 2, 1
- Nucleotides: 2, 3
- Biosynthesis of steroids: 2, 2
- Benzoate degradation: 1, 2
- Cofactor and Prosthetic Group Biosynthesis, Thiamine Metabolism: 1, 0
- Alternate Carbon, Butanediol Metabolism: 1, 4
- Methionine and cysteine metabolism: 1, 1
- Redox Metabolism: 1, 2
- Biotin metabolism: 1, 1
- Sulfite metabolism: 1, 3
- Pyrimidine metabolism: 1, 1
- Fatty acid synthesis: 1, 2
- Fatty Acid Degradation: 1, 2
- Formaldehyde Metabolism: 1, 1
- Methane metabolism: 1, 8
- Glycogen and sucrose metabolism: 1, 1
- Glycerolipid metabolism: 1, 2
- Terpenoid backbone biosynthesis: 1, 1
- Heme Degradation: 1, 2
- Amino acids and related molecules: 1, 1
- Inositol Metabolism: 1, 1
- Central Metabolism: 1, 2
- Aromatic Compounds Degradation, Homogentisate pathway: 1, 2
- Cofactor and Prosthetic Group Metabolism: 1, 4
- UREA CYCLE: 1, 8
- Glutamate metabolism;Nitrogen metabolism: 1, 1
- Cofactor and Prosthetic Group Biosynthesis, Pantothenate and CoA Biosynthesis: 1, 1
- Fructose and mannose metabolism: 1, 2
- Purine metabolism (De novo): 1, 1
- Glutamate metabolism;Glutathione metabolism: 1, 2
- Cysteine metabolism;Sulfur metabolism: 1, 4

Biomass reaction Biomass P putida KT2440 aa DNA RNA ATP murein FA ions: 0.000223 10_Formyltetrahydrofolate [cytosol] + 0.000223 2Fe 2S iron sulfur cluster [cytosol] + 0.000223 4Fe 4S iron sulfur cluster [cytosol] + 0.000223 5_Methyltetrahydrofolate [cytosol] + 0.000279 Acetyl_CoA [cytosol] + 0.598267 L_Alanine [cytosol] + 0.000223 S AdenosylL methionine [cytosol] + 0.354251 L_Arginine [cytosol] + 0.158931 L_Asparagine [cytosol] + 0.284685 L_Aspartate [cytosol] + 46.9189 ATP [cytosol] + 0.000223 Biotinyl 5 AMP [cytosol] + 0.004226 Calcium [cytosol] + 0.000223 chorismate [cytosol] + 0.004226 Chloride [cytosol] + 0.000167 Coenzyme_A [cytosol] + 0.002817 Co2 [cytosol] + 0.159783 CTP [cytosol] + 0.002817 Cu2 [cytosol] + 0.055652 L_Cysteine [cytosol] + 0.010804 dATP [cytosol] + 0.01721 dCTP [cytosol] + 0.017423 dGTP [cytosol] + 0.010854 dTTP [cytosol] + 0.000223 Flavin adenine dinucleotide oxidized [cytosol] + 0.00634 Fe2 [cytosol] + 0.00634 Fe3 [cytosol] + 0.251507 L_Glutamine [cytosol] + 0.301809 L_Glutamate [cytosol] + 0.431309 Glycine [cytosol] + 0.210704 GTP [cytosol] + 41.3974 H2O [cytosol] + 0.000223 Heme_O [cytosol] + 0.126289 L_Histidine [cytosol] + 0.244551 L_Isoleucine [cytosol] + 0.158509 potassium [cytosol] + 0.628769 L_Leucine [cytosol] + 3e-06 lipoate protein bound [cytosol] + 0.180336 L_Lysine [cytosol] + 3.1e-05 Malonyl_CoA [cytosol] + 0.122008 L_Methionine [cytosol] + 0.007044 magnesium [cytosol] + 0.000223 5 10 Methylenetetrahydrofolate [cytosol] + 0.002817 Molybdate [cytosol] + 0.012699 two disacharide linked murein units pentapeptide crosslinked tetrapeptide A2pm D ala middle of chain [periplasm] + 0.003522 Sodium [cytosol] + 0.001786 Nicotinamide adenine dinucleotide [cytosol] + 4.4e-05 Nicotinamide adenine dinucleotide reduced [cytosol] + 0.000111 Nicotinamide adenine dinucleotide phosphate [cytosol] + 0.000335 Nicotinamide adenine dinucleotide phosphate reduced [cytosol] + 0.010567 Ammonium [cytosol] + 0.002817 nickel [cytosol] + 0.00858 phosphatidylethanolamine dihexadecanoyl n C160 [cytosol] + 0.042623 phosphatidylethanolamine dihexadec 9enoyl n C161 [cytosol] + 0.002855 phosphatidylethanolamine dioctadecanoyl n C180 [cytosol] + 0.019426 phosphatidylethanolamine dioctadec 11 enoyl n C181 [cytosol] + 0.004743 Phosphatidylglycerol dihexadecanoyl n C160 [cytosol] + 0.023561 Phosphatidylglycerol dihexadec 9 enoyl n C161 [cytosol] + 0.001578 Phosphatidylglycerol dioctadecanoyl n C180 [cytosol] + 0.010738 Phosphatidylglycerol dioctadec 11 enoyl n C181 [cytosol] + 0.191038 L_Phenylalanine [cytosol] + 0.000223 Protoheme [cytosol] + 0.011635 phospho 6 heptosyl 1 3 ethanolaminephosphate 2 phospho 4 heptosyl 1 5 kdo2 lipidA [cytosol] + 0.26328 L_Proline [cytosol] + 0.03327 Putrescine [cytosol] + 0.000223 Pyridoxal 5 phosphate [cytosol] + 0.000223 Ubiquinol_8 [cytosol] + 0.000223 Riboflavin [cytosol] + 0.301274 L_Serine [cytosol] + 0.000223 Siroheme [cytosol] + 0.003522 Sulfate [cytosol] + 9.8e-05 Succinyl_CoA [cytosol] + 0.000223 5 6 7 8 Tetrahydrofolate [cytosol] + 0.256324 L_Threonine [cytosol] + 0.077592 L_Tryptophan [cytosol] + 0.135921 L_Tyrosine [cytosol] + 5.5e-05 Undecaprenyl_diphosphate [cytosol] + 0.143215 UTP [cytosol] + 0.389034 L_Valine [cytosol] + 0.002817 Zinc [cytosol] => 46.7502 ADP [cytosol] + 46.7502 H [cytosol] + 46.7467 Phosphate [cytosol] + 0.73868 Diphosphate [cytosol]

Biomass reaction Biomass P putida KT2440 aa DNA RNA ATP murein FA ions soluble: 0.000223 10_Formyltetrahydrofolate [cytosol] + 0.000223 2Fe 2S iron sulfur cluster [cytosol] + 0.000223 4Fe 4S iron sulfur cluster [cytosol] + 0.000223 5_Methyltetrahydrofolate [cytosol] + 0.000279 Acetyl_CoA [cytosol] + 0.000223 Adenosylcobalamin [cytosol] + 0.598267 L_Alanine [cytosol] + 0.000223 S AdenosylL methionine [cytosol] + 0.354251 L_Arginine [cytosol] + 0.158931 L_Asparagine [cytosol] + 0.284685 L_Aspartate [cytosol] + 46.9189 ATP [cytosol] + 0.000223 bis molybdopterin guanine dinucleotide [cytosol] + 0.000223 Biotinyl 5 AMP [cytosol] + 0.004226 Calcium [cytosol] + 0.000223 chorismate [cytosol] + 0.004226 Chloride [cytosol] + 1.8e-05 cardiolipin tetratetradecanoyl n C140 [periplasm] + 0.000578 cardiolipin tetrahexadecanoyl n C160 [periplasm] + 0.002873 cardiolipin tetrahexadec 9 enoyl n C161 [periplasm] + 0.000192 cardiolipin tetraoctadecanoyl n C180 [periplasm] + 0.001309 cardiolipin tetraoctadec 11 enoyl n C181 [periplasm] + 0.000167 Coenzyme_A [cytosol] + 0.002817 Co2 [cytosol] + 0.00041 cyclopropane phosphatidylethanolamine dihexadec 9 10 cyclo anoyl n C160 cyclo [cytosol] + 0.000226 cyclopropane phosphatidylglycerol dihexadec 9 10 cyclo anoyl n C160 cyclo [cytosol] + 0.159783 CTP [cytosol] + 0.002817 Cu2 [cytosol] + 0.055652 L_Cysteine [cytosol] + 0.010804 dATP [cytosol] + 0.01721 dCTP [cytosol] + 0.017423 dGTP [cytosol] + 0.010854 dTTP [cytosol] + 0.000223 Flavin adenine dinucleotide oxidized [cytosol] + 0.00634 Fe2 [cytosol] + 0.00634 Fe3 [cytosol] + 0.251507 L_Glutamine [cytosol] + 0.301809 L_Glutamate [cytosol] + 0.431309 Glycine [cytosol] + 0.000223 Reduced_glutathione [cytosol] + 0.210704 GTP [cytosol] + 41.3974 H2O [cytosol] + 0.000223 Heme_O [cytosol] + 0.126289 L_Histidine [cytosol] + 0.244551 L_Isoleucine [cytosol] + 0.158509 potassium [cytosol] + 0.628769 L_Leucine [cytosol] + 0.000223 lipoate protein bound [cytosol] + 0.008696 Lipopolysacharide LPS from P putida KT2440 [extra_organism] + 0.180336 L_Lysine [cytosol] + 3.1e-05 Malonyl_CoA [cytosol] + 0.122008 L_Methionine [cytosol] + 0.007044 magnesium [cytosol] + 0.000223 5 10 Methylenetetrahydrofolate [cytosol] + 0.002817 Mn2 [cytosol] + 0.002817 Molybdate [cytosol] + 0.000223 molybdopterin guanine dinucleotide [cytosol] + 0.001979 two linked disacharide tripeptide murein units uncrosslinked middle of chain [periplasm] + 0.000326 two disacharide linked murein units tripeptide crosslinked tetrapeptide A2pm D ala middle of chain [periplasm] + 0.007917 two linked disacharide tetrapeptide murein units uncrosslinked middle of chain [periplasm] + 0.002941 two disacharide linked murein units tetrapeptide corsslinked tetrapeptide A2pm D ala middle of chain [periplasm] + 6.6e-05 three disacharide linked murein units tetrapeptide crosslinked tetrapeptide A2pm D ala tetrapeptide corsslinked tetrapeptide A2pm D ala middle of chain [periplasm] + 0.003522 Sodium [cytosol] + 0.001786 Nicotinamide adenine dinucleotide [cytosol] + 4.4e-05 Nicotinamide adenine dinucleotide reduced [cytosol] + 0.000111 Nicotinamide adenine dinucleotide phosphate [cytosol] + 0.000335 Nicotinamide adenine dinucleotide phosphate reduced [cytosol] + 0.010567 Ammonium [cytosol] + 0.002817 nickel [cytosol] + 0.000251 phosphatidylethanolamine ditetradecanoyl n C140 [cytosol] + 0.007882 phosphatidylethanolamine dihexadecanoyl n C160 [cytosol] + 0.039155 phosphatidylethanolamine dihexadec 9enoyl n C161 [cytosol] + 0.002622 phosphatidylethanolamine dioctadecanoyl n C180 [cytosol] + 0.017845 phosphatidylethanolamine dioctadec 11 enoyl n C181 [cytosol] + 0.000138 Phosphatidylglycerol ditetradecanoyl n C140 [cytosol] + 0.004354 Phosphatidylglycerol dihexadecanoyl n C160 [cytosol] + 0.021632 Phosphatidylglycerol dihexadec 9 enoyl n C161 [cytosol] + 0.001449 Phosphatidylglycerol dioctadecanoyl n C180 [cytosol] + 0.009859 Phosphatidylglycerol dioctadec 11 enoyl n C181 [cytosol] + 0.191038 L_Phenylalanine [cytosol] + 0.000223 Protoheme [cytosol] + 0.000223 Reduced pyrroloquinoline quinone [cytosol] + 0.26328 L_Proline [cytosol] + 0.03327 Putrescine [cytosol] + 0.000223 Pyridoxal 5 phosphate [cytosol] + 0.000223 Pyoverdine P putida specific [extra_organism] + 0.000223 Ubiquinol_8 [cytosol] + 0.000223 Riboflavin [cytosol] + 0.301274 L_Serine [cytosol] + 0.000223 Siroheme [cytosol] + 0.003522 Sulfate [cytosol] + 9.8e-05 Succinyl_CoA [cytosol] + 0.000223 5 6 7 8 Tetrahydrofolate [cytosol] + 0.000223 Tetrahydromonapterin [cytosol] + 0.000223 Thiamine_diphosphate [cytosol] + 0.256324 L_Threonine [cytosol] + 0.077592 L_Tryptophan [cytosol] + 0.135921 L_Tyrosine [cytosol] + 5.5e-05 Undecaprenyl_diphosphate [cytosol] + 0.143215 UTP [cytosol] + 0.389034 L_Valine [cytosol] + 0.002817 Zinc [cytosol] => 46.7502 ADP [cytosol] + 46.7502 H [cytosol] + 46.7467 Phosphate [cytosol] + 0.73868 Diphosphate [cytosol]